model1 (rafaefarrukh/BSc_Thesis): Fatty acid synthesis
Organism: an organism or community that the file does not name
9 reactions and 8 genes.
The model file names no subsystems; reactions are grouped by the subsystem or pathway that their identifiers have in BiGG, VMH, KEGG or MetaCyc, so a group may be only a fragment of its pathway.

reaction | equation | compartment | EC | gene rule | PMID
B-ketoacyl synthetase (Iso-C14:0) | 14 H+ + Isobutyryl-CoA + 5 Malonyl CoA + 10 Nicotinamide adenine dinucleotide phosphate - reduced => 5 CO2 + 6 Coenzyme A + Fatty acid (Iso-C14:0) + 4 H2O + 10 Nicotinamide adenine dinucleotide phosphate | cytosol | 2.3.1.41 | (MPDKNC_00733 and MPDKNC_01485 and MPDKNC_01717 and MPDKNC_01718 and MPDKNC_01749) or (MPDKNC_02000 and MPDKNC_02001 and MPDKNC_01485 and MPDKNC_01718 and MPDKNC_01749 and MPDKNC_04113) | -
B-ketoacyl synthetase (Iso-C17:0) | 17 H+ + Isovaleryl-CoA + 6 Malonyl CoA + 12 Nicotinamide adenine dinucleotide phosphate - reduced => 6 CO2 + 7 Coenzyme A + Fatty acid (Iso-C17:0) + 5 H2O + 12 Nicotinamide adenine dinucleotide phosphate | cytosol | 2.3.1.41 | (MPDKNC_00733 and MPDKNC_01485 and MPDKNC_01717 and MPDKNC_01718 and MPDKNC_01749) or (MPDKNC_02000 and MPDKNC_02001 and MPDKNC_01485 and MPDKNC_01718 and MPDKNC_01749 and MPDKNC_04113) | -
B-ketoacyl synthetase (Anteiso-C17:0) | 2-Methylbutanoyl-CoA + 17 H+ + 6 Malonyl CoA + 12 Nicotinamide adenine dinucleotide phosphate - reduced => 6 CO2 + 7 Coenzyme A + Fatty acid (Anteiso-C17:0) + 5 H2O + 12 Nicotinamide adenine dinucleotide phosphate | cytosol | 2.3.1.41 | (MPDKNC_00733 and MPDKNC_01485 and MPDKNC_01718 and MPDKNC_01749) or (MPDKNC_02000 and MPDKNC_02001 and MPDKNC_00733 and MPDKNC_01718 and MPDKNC_01749 and MPDKNC_04113) | -
B-ketoacyl synthetase (octadecanoate) | Acetyl-CoA + 23 H+ + 8 Malonyl CoA + 16 Nicotinamide adenine dinucleotide phosphate - reduced => 8 CO2 + 9 Coenzyme A + 7 H2O + 16 Nicotinamide adenine dinucleotide phosphate + Octadecanoate (n-C18:0) | cytosol | 2.3.1.41 | (MPDKNC_00733 and MPDKNC_01485 and MPDKNC_01717 and MPDKNC_01718 and MPDKNC_01749) or (MPDKNC_02000 and MPDKNC_02001 and MPDKNC_01485 and MPDKNC_01718 and MPDKNC_01749 and MPDKNC_04113) | -
B-ketoacyl synthetase (n-C18:1) | Acetyl-CoA + 22 H+ + 8 Malonyl CoA + 15 Nicotinamide adenine dinucleotide phosphate - reduced => 8 CO2 + 9 Coenzyme A + 7 H2O + 15 Nicotinamide adenine dinucleotide phosphate + Octadecenoate (n-C18:1) | cytosol | - | (MPDKNC_00733 and MPDKNC_01485 and MPDKNC_01717 and MPDKNC_01718 and MPDKNC_01749) or (MPDKNC_02000 and MPDKNC_02001 and MPDKNC_01485 and MPDKNC_01718 and MPDKNC_01749 and MPDKNC_04113) | -
B-ketoacyl synthetase (Iso-C15:0) | 14 H+ + Isovaleryl-CoA + 5 Malonyl CoA + 10 Nicotinamide adenine dinucleotide phosphate - reduced => 5 CO2 + 6 Coenzyme A + Fatty acid (Iso-C15:0) + 4 H2O + 10 Nicotinamide adenine dinucleotide phosphate | cytosol | 2.3.1.41 | (MPDKNC_00733 and MPDKNC_01485 and MPDKNC_01717 and MPDKNC_01718 and MPDKNC_01749) or (MPDKNC_02000 and MPDKNC_02001 and MPDKNC_01485 and MPDKNC_01718 and MPDKNC_01749 and MPDKNC_04113) | -
B-ketoacyl synthetase (Anteiso-C15:0) | 2-Methylbutanoyl-CoA + 14 H+ + 5 Malonyl CoA + 10 Nicotinamide adenine dinucleotide phosphate - reduced => 5 CO2 + 6 Coenzyme A + Fatty acid (Anteiso-C15:0) + 4 H2O + 10 Nicotinamide adenine dinucleotide phosphate | cytosol | 2.3.1.41 | (MPDKNC_00733 and MPDKNC_01485 and MPDKNC_01717 and MPDKNC_01718 and MPDKNC_01749) or (MPDKNC_02000 and MPDKNC_02001 and MPDKNC_01485 and MPDKNC_01718 and MPDKNC_01749 and MPDKNC_04113) | -
B-ketoacyl synthetase (Iso-C16:0) | 17 H+ + Isobutyryl-CoA + 6 Malonyl CoA + 12 Nicotinamide adenine dinucleotide phosphate - reduced => 6 CO2 + 7 Coenzyme A + Fatty acid (iso-C16:0) + 5 H2O + 12 Nicotinamide adenine dinucleotide phosphate | cytosol | 2.3.1.41 | (MPDKNC_00733 and MPDKNC_01485 and MPDKNC_01717 and MPDKNC_01718 and MPDKNC_01749) or (MPDKNC_02000 and MPDKNC_02001 and MPDKNC_01485 and MPDKNC_01718 and MPDKNC_01749 and MPDKNC_04113) | -
B-ketoacyl synthetase (n-C16:1) | Acetyl-CoA + 19 H+ + 7 Malonyl CoA + 13 Nicotinamide adenine dinucleotide phosphate - reduced => 7 CO2 + 8 Coenzyme A + 6 H2O + Hexadecenoate (n-C16:1) + 13 Nicotinamide adenine dinucleotide phosphate | cytosol | - | (MPDKNC_00733 and MPDKNC_01485 and MPDKNC_01717 and MPDKNC_01718 and MPDKNC_01749) or (MPDKNC_02000 and MPDKNC_02001 and MPDKNC_01485 and MPDKNC_01718 and MPDKNC_01749 and MPDKNC_04113) | -

Genes: MPDKNC_00733, MPDKNC_01485, MPDKNC_01717, MPDKNC_01718, MPDKNC_01749, MPDKNC_02000, MPDKNC_02001, MPDKNC_04113